AGORA 1.03 Methylobacterium radiotolerans JCM 2831: CoA synthesis
Organism: Methylobacterium radiotolerans JCM 2831
12 reactions and 13 genes.

reaction | equation | compartment | EC | gene rule | PMID
acyl-carrier protein synthase | apoprotein + CoA => acyl carrier protein + H+ + adenosine 3,5-bismonophosphate(4-) | cytosol | 2.7.8.7 | g.1428.peg.2332 or g.1428.peg.2306 | -
ATP:Pantothenate 4-Phosphotransferase | ATP + pantetheine <=> ADP + H+ + Pantetheine 4-phosphate | cytosol | - | g.1428.peg.204 | -
Phosphopantetheine Adenylyltransferase (Ec 2.7.7.3) | ATP + H+ + Pantetheine 4-phosphate => Dephospho-CoA + Diphosphate | cytosol | - | 426355.14.peg.2210 | -
Dephospho Coenzyme A Kinase | ATP + Dephospho-CoA => ADP + CoA + H+ | cytosol | 2.7.1.24 | 426355.14.peg.4361 | -
2 dehydropantoate formaldehyde lyase 3 methyl 2 oxobutanoate forming | 2-Dehydropantoate <=> 3-methyl-2-oxobutanoate + formaldehyde | cytosol | - | g.1428.peg.5443 | -
3-methyl-2-oxobutanoate hydroxymethyltransferase | 3-methyl-2-oxobutanoate + H2O + 5,10-Methylenetetrahydrofolate => 2-Dehydropantoate + 5,6,7,8-Tetrahydrofolate | cytosol | 2.1.2.11 | 426355.14.peg.2024 | -
2 dehydropantoate 2 reductase | 2-Dehydropantoate + H+ + NADPH <=> NADP+ + (R)-Pantoate | cytosol | - | 426355.14.peg.110 or 426355.14.peg.3649 | -
pantothenate synthase | beta-alanine + ATP + (R)-Pantoate => AMP + H+ + (R)-Pantothenate + Diphosphate | cytosol | 6.3.2.1 | 426355.14.peg.4178 | -
Pantothenate Kinase | ATP + (R)-Pantothenate => D-4-Phosphopantothenate + ADP + H+ | cytosol | 2.7.1.33 | 426355.14.peg.1053 | -
Phosphopantothenate-Cysteine Ligase | D-4-Phosphopantothenate + ATP + L-cysteine => N-((R)-4-Phosphopantothenoyl)-L-cysteine + AMP + H+ + Diphosphate | cytosol | 6.3.2, 6.3.2.5 | 426355.14.peg.837 | -
Phosphopantothenoylcysteine Decarboxylase | N-((R)-4-Phosphopantothenoyl)-L-cysteine + H+ => CO2 + Pantetheine 4-phosphate | cytosol | 4.1.1.36 | 426355.14.peg.837 | -
(R)-4-Phosphopantothenate:L-Cysteine Ligase Ec:6.3.2.5 | D-4-Phosphopantothenate + CTP + L-cysteine => N-((R)-4-Phosphopantothenoyl)-L-cysteine + CMP + H+ + Diphosphate | cytosol | - | g.1428.peg.6229 | -

Genes: g.1428.peg.5443, g.1428.peg.2332, g.1428.peg.2306, 426355.14.peg.4361, 426355.14.peg.110, 426355.14.peg.3649, 426355.14.peg.2024, 426355.14.peg.4178, 426355.14.peg.1053, 426355.14.peg.837, 426355.14.peg.2210, g.1428.peg.204, g.1428.peg.6229